One subsystem of Path2Models BMID000000141802, a genome-scale metabolic model of Yersinia pestis KIM10+: 17 reactions and 15 genes.
The model assigns no subsystems; reactions are grouped by the KEGG pathway of their KEGG reaction, so a group may be only a fragment of its pathway. Arrows are two-way because the pipeline did not curate directions.

1. Succinate-semialdehyde:NADP+ oxidoreductase, EC 1.2.1.16, 1.2.1.79
   2 H(+) + succinate(2-) + NADPH <=> 4-oxobutanoate + H2O + NADP(+)  (intracellular)
   Genes: y0176 or y2894

2. 5-carboxymethyl-2-hydroxymuconic-semialdehyde:NADP+ oxidoreductase, EC 1.1.1.312, 1.2.1.45
   H(+) + H(+) + (3E)-5-oxopent-3-ene-1,2,5-tricarboxylate + NADPH <=> 5-Carboxymethyl-2-hydroxymuconic semialdehyde + H2O + NADP(+)  (intracellular)
   Genes: y2546

3. 3,4-Dihydroxyphenylacetate:oxygen 2,3-oxidoreductase (decyclizing), EC 1.13.11.15
   H(+) + 5-Carboxymethyl-2-hydroxymuconic semialdehyde <=> dioxygen + (3,4-dihydroxyphenyl)acetate  (intracellular)
   Genes: y2545

4. 4-hydroxyphenylacetate,NADH:oxygen oxidoreductase (3-hydroxylating), EC 1.14.14.9
   H2O + (3,4-dihydroxyphenyl)acetate + NAD(+) <=> H(+) + NADH(2-) + dioxygen + 4-hydroxyphenylacetate  (intracellular)
   Genes: y2538 or y2539

5. Succinate-semialdehyde:NAD+ oxidoreductase, EC 1.2.1.16, 1.2.1.24
   2 H(+) + NADH(2-) + succinate(2-) <=> 4-oxobutanoate + H2O + NAD(+)  (intracellular)
   Genes: y0176 or y2894

6. 3,4-dihydroxyphenylethyleneglycol:NAD+ oxidoreductase, EC 1.1.1.1
   3,4-dihydroxyphenylethyleneglycol + NAD(+) <=> H(+) + NADH(2-) + 3,4-dihydroxymandelaldehyde  (intracellular)
   Genes: y2023 or y2667

7. 3-Hydroxyphenylacetate,NADH:oxygen oxidoreductase (3-hydroxylating), EC 1.14.14.9
   H2O + (3,4-dihydroxyphenyl)acetate + NAD(+) <=> H(+) + NADH(2-) + 3-hydroxyphenylacetate + dioxygen  (intracellular)
   Genes: y2538 or y2539

8. 5-carboxymethyl-2-hydroxymuconic-semialdehyde:NAD+ oxidoreductase, EC 1.1.1.312, 1.2.1.45, 1.2.1.60
   2 H(+) + NADH(2-) + (3E)-5-oxopent-3-ene-1,2,5-tricarboxylate <=> 5-Carboxymethyl-2-hydroxymuconic semialdehyde + H2O + NAD(+)  (intracellular)
   Genes: y2546

9. L-Tyrosine:oxygen oxidoreductase (deaminating), EC 1.4.3.2
   H(+) + H2O + dioxygen + L-tyrosine zwitterion <=> H(+) + NH4(+) + 3-(4-hydroxyphenyl)pyruvate + hydrogen peroxide  (intracellular)
   Genes: y0579 or y2622 or y2760

10. L-tyrosine:2-oxoglutarate aminotransferase, EC 2.6.1.1, 2.6.1.5, 2.6.1.57, 2.6.1.9
   2-oxoglutarate + L-tyrosine zwitterion <=> 3-(4-hydroxyphenyl)pyruvate + L-glutamate  (intracellular)
   Genes: y2760 or y2622 or y0579

11. L-tyrosine:pyruvate aminotransferase, EC 2.6.1.58
   pyruvate + L-tyrosine zwitterion <=> 3-(4-hydroxyphenyl)pyruvate + L-alanine zwitterion  (intracellular)
   Genes: y0579 or y2622 or y2760

12. 4-hydroxy-2-oxo-heptandioate succinate semialdehyde-lyase (pyruvate-forming), EC 4.1.2.-, 4.1.2.n4
   4-oxobutanoate + pyruvate <=> 4-hydroxy-2-ketopimelate  (intracellular)
   Genes: y2541

13. R04895, EC 4.2.1.-
   2-oxohept-3-enedioate + H2O <=> 4-hydroxy-2-ketopimelate  (intracellular)
   Genes: y2542

14. R04131, EC 4.2.1.-
   H2O + 2-Oxohept-3-enedioate <=> 4-hydroxy-2-ketopimelate  (intracellular)
   Genes: y2542

15. 3,4-Dihydroxy-L-phenylalanine carboxy-lyase, EC 4.1.1.25, 4.1.1.28
   H(+) + L-dopa zwitterion <=> CO(2) + dopamine  (intracellular)
   Genes: y2996

16. L-tyrosine carboxy-lyase (tyramine-forming), EC 4.1.1.25, 4.1.1.28
   H(+) + L-tyrosine zwitterion <=> CO(2) + tyramine  (intracellular)
   Genes: y2996

17. 5-Carboxymethyl-2-hydroxymuconate delta2,delta4-2-oxo,delta3-isomerase, EC 5.3.3.10
   (3E)-5-oxopent-3-ene-1,2,5-tricarboxylate <=> 5-Carboxy-2-oxohept-3-enedioate  (intracellular)
   Genes: y2544

Subsystem: Tyrosine metabolism